Cardiolipin Biosynthesis CL(a-13:0/i-15:0/i-14:0/a-13:0) (SMP0046367, PW047273)

Organism: Homo sapiens
Category: Disease

Summary
Cardiolipin (CL) is an important component of the inner mitochondrial membrane where it constitutes about 20% of the total lipid composition. It is essential for the optimal function of numerous enzymes that are involved in mitochondrial energy metabolism. (Wikipedia) Cardiolipin biosynthesis occurs mainly in the mitochondria, but there also exists an alternative synthesis route for CDP-diacylglycerol that takes place in the endoplasmic reticulum. This second route may supplement this pathway. All membrane-localized enzymes are coloured dark green in the image. First, dihydroxyacetone phosphate (or glycerone phosphate) from glycolysis is used by the cytosolic enzyme glycerol-3-phosphate dehydrogenase [NAD(+)] to synthesize sn-glycerol 3-phosphate. Second, the mitochondrial outer membrane enzyme glycerol-3-phosphate acyltransferase esterifies an acyl-group to the sn-1 position of sn-glycerol 3-phosphate to form 1-acyl-sn-glycerol 3-phosphate (lysophosphatidic acid or LPA). Third, the enzyme 1-acyl-sn-glycerol-3-phosphate acyltransferase converts LPA into phosphatidic acid (PA or 1,2-diacyl-sn-glycerol 3-phosphate) by esterifying an acyl-group to the sn-2 position of the glycerol backbone. PA is then transferred to the inner mitochondrial membrane to continue cardiolipin synthesis. Fourth, magnesium-dependent phosphatidate cytidylyltransferase catalyzes the conversion of PA into CDP-diacylglycerol. Fifth, CDP-diacylglycerol--glycerol-3-phosphate 3-phosphatidyltransferase synthesizes phosphatidylglycerophosphate (PGP). Sixth, phosphatidylglycerophosphatase and protein-tyrosine phosphatase dephosphorylates PGP to form phosphatidylglycerol (PG). Last, cardiolipin synthase catalyzes the synthesis of cardiolipin by transferring a phosphatidyl group from a second CDP-diacylglycerol to PG. It requires a divalent metal cation cofactor. Newly synthesized cardiolipins undergo remodeling, a process carried out by the enzyme tafazzin. A mutated tafazzin gene disrupts this post-synthetic remodeling and causes Barth syndrome (BTHS), an X-linked human disease (PMID: 16973164). BTHS patients seem to lack acyl specificity and consequently, many potential cardiolipin species can exist (PMID: 16226238).

Reactions
1. NADH + Dihydroxyacetone phosphate + Hydrogen Ion => NAD + Glycerol 3-phosphate; enzyme: Glycerol-3-phosphate dehydrogenase [NAD(+)], cytoplasmic (GPD1)
2. Anteisotridecanoyl-CoA + Glycerol 3-phosphate => Coenzyme A + LPA(a-13:0/0:0); enzyme: Glycerol-3-phosphate acyltransferase 1, mitochondrial (GPAM)
3. Isopentadecanoyl-CoA + LPA(a-13:0/0:0) => Coenzyme A + PA(a-13:0/i-15:0); enzyme: 1-acyl-sn-glycerol-3-phosphate acyltransferase epsilon (AGPAT5)
4. Cytidine triphosphate + PA(a-13:0/i-15:0) => CDP-DG(a-13:0/i-15:0) + Pyrophosphate; enzyme: Phosphatidate cytidylyltransferase 2 (CDS2); EC 2.7.7.41
5. CDP-DG(a-13:0/i-15:0) + Glycerol 3-phosphate => Cytidine monophosphate + PGP(a-13:0/i-15:0); enzyme: CDP-diacylglycerol--glycerol-3-phosphate 3-phosphatidyltransferase, mitochondrial (PGS1); EC 2.7.8.5
6. Water + PGP(a-13:0/i-15:0) => PG(a-13:0/i-15:0) + Phosphate; enzyme: Phosphatidylglycerophosphatase and protein-tyrosine phosphatase 1 (PTPMT1)
7. CDP-DG(i-14:0/a-13:0) + PG(a-13:0/i-15:0) => Cytidine monophosphate + CL(a-13:0/i-15:0/i-14:0/a-13:0); enzyme: Cardiolipin synthase (CRLS1)

Linked pathways
Glycolysis via Dihydroxyacetone phosphate

Proteins
Phosphatidate cytidylyltransferase 2 (CDS2, O95674); Cardiolipin synthase (CRLS1, Q9UJA2); CDP-diacylglycerol--glycerol-3-phosphate 3-phosphatidyltransferase, mitochondrial (PGS1, Q32NB8); Glycerol-3-phosphate acyltransferase 1, mitochondrial (GPAM, Q9HCL2); Glycerol-3-phosphate dehydrogenase [NAD(+)], cytoplasmic (GPD1, P21695); Phosphatidylglycerophosphatase and protein-tyrosine phosphatase 1 (PTPMT1, Q8WUK0); 1-acyl-sn-glycerol-3-phosphate acyltransferase epsilon (AGPAT5, Q9NUQ2)

Metabolites
Anteisotridecanoyl-CoA; CDP-DG(a-13:0/i-15:0); CDP-DG(i-14:0/a-13:0); CL(a-13:0/i-15:0/i-14:0/a-13:0); Coenzyme A; Cytidine monophosphate; Cytidine triphosphate; Dihydroxyacetone phosphate; Glycerol 3-phosphate; Hydrogen Ion; Isopentadecanoyl-CoA; LPA(a-13:0/0:0); NAD; NADH; PA(a-13:0/i-15:0); PG(a-13:0/i-15:0); PGP(a-13:0/i-15:0); Phosphate; Pyrophosphate; Water

References
PMID 16678169, PMID 21173190, PMID 22409430, PMID 18238778, PMID 16460752, PMID 24549054, PMID 7772607, PMID 14702039, PMID 17974005